A KEGG organism pathway
Organism: Rickettsia rickettsii Arizona (Prokaryotes > Bacteria > Alphaproteobacteria > Rickettsia)
Genes are placed on KEGG's reference pathway by orthology. The organism may not use every step.

Reactions
* L-Alanine <=> D-Alanine (R00401, EC 5.1.1.1). Catalysed by alanine racemase: alr (RPO_00740).
* D-Alanine => D-Alanyl-D-alanine. ATP + 2 D-Alanine <=> ADP + Orthophosphate + D-Alanyl-D-alanine (R01150, EC 6.3.2.4). Catalysed by D-alanine-D-alanine ligase: ddl (RPO_01890).
* D-Glutamate => UDP-N-acetylmuramoyl-L-alanyl-D-glutamate. ATP + UDP-N-acetylmuramoyl-L-alanine + D-Glutamate <=> ADP + Orthophosphate + UDP-N-acetylmuramoyl-L-alanyl-D-glutamate (R02783, EC 6.3.2.9). Catalysed by UDP-N-acetylmuramoylalanine--D-glutamate ligase: murD (RPO_03150).
* LL-2,6-Diaminoheptanedioate <=> meso-2,6-Diaminoheptanedioate (R02735, EC 5.1.1.7). Catalysed by diaminopimelate epimerase: dapF (RPO_03260).

This pathway is D-Amino acid metabolism - Rickettsia rickettsii Arizona.
KEGG pathway rra00470
Class: Metabolism > Metabolism of other amino acids
